EMBL GEMs Ruminococcus callidus ATCC 27760: Valine, leucine, and isoleucine metabolism
Organism: Ruminococcus callidus ATCC 27760
15 reactions and 10 genes.
The model file names no subsystems; reactions are grouped by the subsystem or pathway that their identifiers have in BiGG, VMH, KEGG or MetaCyc, so a group may be only a fragment of its pathway.

- H+ + 2 Pyruvate -> (S)-2-Acetolactate + CO2 in the cytosol. Acetolactate synthase (EC 2.2.1.6), encoded by ilvB [WP_021680339_1] or (ilvB [WP_021680339_1] and WP_040646294.1).
- (R)-2,3-Dihydroxy-3-methylbutanoate + NADP+ <-> (S)-2-Acetolactate + H+ + NADPH in the cytosol. Ketol-acid reductoisomerase (2,3-dihydroxy-3-methylbutanoate) (EC 1.1.1.86), encoded by ilvC [WP_021680341_1].
- (R)-2,3-Dihydroxy-3-methylbutanoate -> 3-Methyl-2-oxobutanoate + H2O in the cytosol. Dihydroxy-acid dehydratase (2,3-dihydroxy-3-methylbutanoate) (EC 4.2.1.9), encoded by ilvD [WP_021680343_1].
- 3-Methyl-2-oxobutanoate + Acetyl-CoA + H2O -> 3-Carboxy-3-hydroxy-4-methylpentanoate + CoA + H+ in the cytosol. 2-isopropylmalate synthase (EC 2.3.3.13), encoded by WP_021680335.1.
- 2-Isopropylmaleate + H2O <-> 3-Carboxy-3-hydroxy-4-methylpentanoate in the cytosol. 2-isopropylmalate hydratase (EC 4.2.1.33), encoded by leuC [WP_021680344_1] and WP_040646297.1.
- 2-Oxoglutarate + L-Valine <-> 3-Methyl-2-oxobutanoate + L-Glutamate in the cytosol. Valine transaminase (EC 2.6.1.6), encoded by ACPB69_RS01720 [WP_021683018_1].
- 2-Oxoglutarate + L-Isoleucine <-> (S)-3-Methyl-2-oxopentanoate + L-Glutamate in the cytosol. Isoleucine transaminase (EC 2.6.1.42), encoded by ACPB69_RS01720 [WP_021683018_1].
- 2-Oxoglutarate + L-Leucine <-> 4-Methyl-2-oxopentanoate + L-Glutamate in the cytosol. Leucine transaminase (EC 2.6.1.67), encoded by ACPB69_RS01720 [WP_021683018_1].
- 3-Carboxy-2-hydroxy-4-methylpentanoate + NAD+ -> 3-Carboxy-4-methyl-2-oxopentanoate + H+ + NADH in the cytosol. 3-isopropylmalate dehydrogenase (EC 1.1.1.85), encoded by leuB [WP_040646275_1].
- 3-Carboxy-4-methyl-2-oxopentanoate + H+ -> 4-Methyl-2-oxopentanoate + CO2 in the cytosol. 2-Oxo-4-methyl-3-carboxypentanoate decarboxylation (EC 1.1.1.85), encoded by leuB [WP_040646275_1] (can also be spontaneous).
- 3-Carboxy-2-hydroxy-4-methylpentanoate <-> 2-Isopropylmaleate + H2O in the cytosol. 3-isopropylmalate dehydratase (EC 4.2.1.33), encoded by leuC [WP_021680344_1] and WP_040646297.1.
- L-Threonine -> 2-Oxobutanoate + Ammonium in the cytosol. L-threonine deaminase (EC 4.3.1.19), encoded by ilvA [WP_021680355_1].
- 2-Oxobutanoate + H+ + Pyruvate -> (S)-2-Aceto-2-hydroxybutanoate + CO2 in the cytosol. 2-aceto-2-hydroxybutanoate synthase (EC 2.2.1.6), encoded by ilvB [WP_021680339_1] and WP_040646294.1.
- (S)-2-Aceto-2-hydroxybutanoate + H+ + NADPH <-> (R)-2,3-Dihydroxy-3-methylpentanoate + NADP+ in the cytosol. Ketol-acid reductoisomerase (2-Acetolactate) (EC 1.1.1.86), encoded by ilvC [WP_021680341_1].
- (R)-2,3-Dihydroxy-3-methylpentanoate -> (S)-3-Methyl-2-oxopentanoate + H2O in the cytosol. Dihydroxy-acid dehydratase (2,3-dihydroxy-3-methylpentanoate) (EC 4.2.1.9), encoded by ilvD [WP_021680343_1].

Genes: ilvB, WP_040646294.1, ilvD, ACPB69_RS01720, leuB, leuC, WP_040646297.1, WP_021680335.1, ilvC, ilvA